Bacillus subtilis (jmcamza/biotech-strains-gems): Nitrogen metabolism
Organism: Bacillus subtilis
6 reactions and 3 genes.
The model file names no subsystems; reactions are grouped by the subsystem or pathway that their identifiers have in BiGG, VMH, KEGG or MetaCyc, so a group may be only a fragment of its pathway.

reaction | equation | compartment | EC | gene rule | PMID
Allantoinase | Allantoin + H2O => Allantoate + H+ | cytosol | 3.5.2.5 | WP_013353463.1 | -
Nitrate reductase (Menaquinol-8) (periplasm) | Menaquinol 8 [cytosol] + Nitrate [periplasm] => Menaquinone 8 [cytosol] + H2O [periplasm] + Nitrite [periplasm] | several | 1.7.99.4 | - | -
Nitrite Reductase (Ubiquinole-8, periplasm) | 3 Ubiquinol-8 [cytosol] + 2 H+ [periplasm] + Nitrite [periplasm] => 3 Ubiquinone-8 [cytosol] + 2 H2O [periplasm] + Ammonium [periplasm] | several | - | - | -
Nitric oxide dioxygenase | NADH + 2 Nitric oxide + 2 O2 => H+ + NAD+ + 2 Nitrate | cytosol | 1.14.12.17 | WP_014470822.1 | -
Nitric oxide dioxygenase | NADPH + 2 Nitric oxide + 2 O2 => H+ + NADP+ + 2 Nitrate | cytosol | 1.14.12.17 | WP_014470822.1 | -
Ureidoglycolate hydrolase | 2 H+ + H2O + (-)-Ureidoglycolate => CO2 + Glyoxylate + 2 Ammonium | cytosol | 3.5.3.19 | WP_013353467.1 | -

Genes: WP_013353463.1, WP_014470822.1, WP_013353467.1